De Novo Triacylglycerol Biosynthesis TG(i-21:0/a-17:0/i-15:0) (SMP0111415, PW112458)

Organism: Bos taurus
Category: Metabolic

Summary
A triglyceride (TG, triacylglycerol, TAG, or triacylglyceride) is an ester derived from glycerol and three fatty acids. Triglycerides are the main constituents of body fat in humans and other animals, as well as vegetable fat. They are also present in the blood to enable the bidirectional transference of adipose fat and blood glucose from the liver, and are a major component of human skin oils (Wikipedia). De novo biosynthesis of triglycerides is also known as the phosphatidic acid pathway, and it is mainly associated with the liver and adipose tissue. All membrane-localized enzymes are coloured dark green in the image. First, dihydroxyacetone phosphate (or glycerone phosphate) from glycolysis is used by the cytosolic enzyme glycerol-3-phosphate dehydrogenase [NAD(+)] to synthesize sn-glycerol 3-phosphate. Second, the mitochondrial outer membrane enzyme glycerol-3-phosphate acyltransferase esterifies an acyl-group to the sn-1 position of sn-glycerol 3-phosphate to form 1-acyl-sn-glycerol 3-phosphate (lysophosphatidic acid or LPA). The next three steps are localized to the endoplasmic reticulum membrane. The enzyme 1-acyl-sn-glycerol-3-phosphate acyltransferase converts LPA into phosphatidic acid (1,2-diacyl-sn-glycerol 3-phosphate) by esterifying an acyl-group to the sn-2 position of the glycerol backbone. Next, magnesium-dependent phosphatidate phosphatase catalyzes the conversion of phosphatidic acid into diacylglycerol. Last, the enzyme diacylglycerol O-acyltransferase synthesizes triacylglycerol from diacylglycerol and a fatty acyl-CoA.

Reactions and transport
1. NADH + Dihydroxyacetone phosphate + Hydrogen Ion => NAD + Glycerol 3-phosphate; catalysed by Glycerol-3-phosphate dehydrogenase [NAD(+)], cytoplasmic (GPD1)
2. Isoheneicosanoyl-CoA + Glycerol 3-phosphate => Coenzyme A + LPA(i-21:0/0:0); catalysed by Dihydroxyacetone phosphate acyltransferase (GNPAT)
3. Transport: LPA(i-21:0/0:0) [Mitochondrial Outer Membrane] => LPA(i-21:0/0:0) [Endoplasmic Reticulum Membrane]
4. Anteisoheptadecanoyl-CoA + LPA(i-21:0/0:0) => Coenzyme A + PA(i-21:0/a-17:0); catalysed by 1-acyl-sn-glycerol-3-phosphate acyltransferase alpha (AGPAT1)
5. Water + PA(i-21:0/a-17:0) => DG(i-21:0/a-17:0/0:0) + Phosphate; catalysed by Lipin 1 (LPIN1)
6. Isopentadecanoyl-CoA + DG(i-21:0/a-17:0/0:0) => Coenzyme A + TG(i-21:0/a-17:0/i-15:0); catalysed by Diacylglycerol O-acyltransferase 1 (DGAT1)

Linked pathways
Glycolysis via Dihydroxyacetone phosphate

Proteins
Glycerol-3-phosphate dehydrogenase [NAD(+)], cytoplasmic (GPD1, Q5EA88); Dihydroxyacetone phosphate acyltransferase (GNPAT, A4IF87); Lipin 1 (LPIN1, E1BPE8); Diacylglycerol O-acyltransferase 1 (DGAT1, Q8MK44); 1-acyl-sn-glycerol-3-phosphate acyltransferase alpha (AGPAT1, Q95JH2)

Metabolites
Anteisoheptadecanoyl-CoA; Coenzyme A; DG(i-21:0/a-17:0/0:0); Dihydroxyacetone phosphate; Glycerol 3-phosphate; Hydrogen Ion; Isoheneicosanoyl-CoA; Isopentadecanoyl-CoA; LPA(i-21:0/0:0); NAD; NADH; PA(i-21:0/a-17:0); Phosphate; TG(i-21:0/a-17:0/i-15:0); Water